Reactions with no subsystem in Synechococcus sp. JA-3-3Ab (part 2 of 2)
Subsystem of KBase model GCF_000013205.1, a genome-scale metabolic model of Synechococcus sp. JA-3-3Ab. It holds 196 reactions and 157 genes.

94. 8-methyl-decanoyl-ACP:malonyl-[acyl-carrier-protein] C-acyltransferase (decarboxylating), EC 2.3.1.0
   Malonyl-acyl-carrierprotein- + 8-methyl-decanoyl-ACP → CO2 + ACP + 10-methyl-3-oxo-dodecanoyl-ACP  (cytosol)
   Genes: CYA_RS11130 and CYA_RS13440

95. 10-methyl-3-oxo-dodecanoyl-ACP:NADP+ oxidoreductase, EC 1.1.1.0
   NADPH + H+ + 10-methyl-3-oxo-dodecanoyl-ACP ⇌ NADP + 10-methyl-3-hydroxy-dodecanoyl-ACP  (cytosol)
   Genes: CYA_RS11665

96. 10-methyl-3-hydroxy-dodecanoyl-ACP hydro-lyase, EC 4.2.1.0
   10-methyl-3-hydroxy-dodecanoyl-ACP → H2O + 10-methyl-trans-dodec-2-enoyl-ACP  (cytosol)

97. 10-methyl-trans-dodec-2-enoyl-ACP:NAD+ oxidoreductase (A-specific), EC 1.3.1.0
   NADH + H+ + 10-methyl-trans-dodec-2-enoyl-ACP → NAD + 10-methyl-dodecanoyl-ACP  (cytosol)
   Genes: CYA_RS07930

98. 10-methyl-dodecanoyl-ACP:malonyl-[acyl-carrier-protein] C-acyltransferase (decarboxylating), EC 2.3.1.0
   Malonyl-acyl-carrierprotein- + 10-methyl-dodecanoyl-ACP → CO2 + ACP + 12-methyl-3-oxo-tetra-decanoyl-ACP  (cytosol)
   Genes: CYA_RS11130 and CYA_RS13440

99. 12-methyl-3-oxo-tetra-decanoyl-ACP:NADP+ oxidoreductase, EC 1.1.1.0
   NADPH + H+ + 12-methyl-3-oxo-tetra-decanoyl-ACP ⇌ NADP + 12-methyl-3-hydroxy-tetra-decanoyl-ACP  (cytosol)
   Genes: CYA_RS11665

100. 12-methyl-3-hydroxy-tetra-decanoyl-ACP hydro-lyase, EC 4.2.1.0
   12-methyl-3-hydroxy-tetra-decanoyl-ACP → H2O + 12-methyl-trans-tetra-dec-2-enoyl-ACP  (cytosol)

101. 12-methyl-trans-tetra-dec-2-enoyl-ACP:NAD+ oxidoreductase (A-specific), EC 1.3.1.0
   NADH + H+ + 12-methyl-trans-tetra-dec-2-enoyl-ACP → NAD + 12-methyl-tetra-decanoyl-ACP  (cytosol)
   Genes: CYA_RS07930

102. 12-methyl-tetra-decanoyl-ACP:malonyl-[acyl-carrier-protein] C-acyltransferase (decarboxylating), EC 2.3.1.0
   Malonyl-acyl-carrierprotein- + 12-methyl-tetra-decanoyl-ACP → CO2 + ACP + 14-methyl-3-oxo-hexa-decanoyl-ACP  (cytosol)
   Genes: CYA_RS11130 and CYA_RS13440

103. 14-methyl-3-oxo-hexa-decanoyl-ACP:NADP+ oxidoreductase, EC 1.1.1.0
   NADPH + H+ + 14-methyl-3-oxo-hexa-decanoyl-ACP ⇌ NADP + 14-methyl-3-hydroxy-hexa-decanoyl-ACP  (cytosol)
   Genes: CYA_RS11665

104. 14-methyl-3-hydroxy-hexa-decanoyl-ACP hydro-lyase, EC 4.2.1.0
   14-methyl-3-hydroxy-hexa-decanoyl-ACP → H2O + 14-methyl-trans-hexa-dec-2-enoyl-ACP  (cytosol)

105. 14-methyl-trans-hexa-dec-2-enoyl-ACP:NAD+ oxidoreductase (A-specific), EC 1.3.1.0
   NADH + H+ + 14-methyl-trans-hexa-dec-2-enoyl-ACP → NAD + 14-methyl-hexa-decanoyl-ACP  (cytosol)
   Genes: CYA_RS07930

106. anteisoheptadecanoyl-lipoteichoic acid synthesis (n=24), linked, N-acetylglucosamine substituted, EC 2.7.8.-
   24 UDP-N-acetylglucosamine + Anteisoheptadecanoyllipoteichoic acid (n=24), linked, unsubstituted ⇌ 24 UDP + Anteisoheptadecanoyllipoteichoic acid (n=24), linked, N-acetyl-D-glucosamine  (cytosol)
   Genes: CYA_RS09505

107. citrate hydroxymutase, EC 4.2.1.3
   Citrate ⇌ Isocitrate  (cytosol)
   Genes: CYA_RS06810
   KEGG R01324

108. DNA replication
   → DNA replication  (cytosol)
   Genes: CYA_RS13315 and CYA_RS07195 and CYA_RS02630 and CYA_RS00005 and CYA_RS07135 and CYA_RS03750 and CYA_RS00270 and CYA_RS13455 and CYA_RS05980 and CYA_RS06230 and CYA_RS06685 and CYA_RS13595 and CYA_RS06920 and CYA_RS13685 and CYA_RS11245 and CYA_RS10955 and CYA_RS00035 and CYA_RS07770

109. rxn12008, EC 2.5.1.-
   Isopentenyldiphosphate + all-trans-Heptaprenyl diphosphate → PPi + H+ + Farnesylfarnesylgeraniol  (cytosol)
   Genes: CYA_RS10695
   KEGG R05611

110. (E)-octaprenyl-diphosphate:isopentenyl-diphosphate octaprenyltranstransferase, EC 2.5.1.-, 2.5.1.84, 2.5.1.85
   Isopentenyldiphosphate + Farnesylfarnesylgeraniol → PPi + H+ + Solanesyl diphosphate  (cytosol)
   Genes: CYA_RS10695
   KEGG R07267

111. aminopeptidase, EC 3.4.13.18
   H2O + gly-asp-L ⇌ Glycine + L-Aspartate  (cytosol)
   Genes: (CYA_RS05425 and CYA_RS03950) or CYA_RS11860

112. Gly-Phe aminopeptidase, EC 3.4.11.2
   H2O + Gly-Phe ⇌ Glycine + L-Phenylalanine  (cytosol)
   Genes: (CYA_RS05425 and CYA_RS03950) or CYA_RS11860

113. aminopeptidase, EC 3.4.13.18
   H2O + L-alanylglycine ⇌ Glycine + L-Alanine  (cytosol)
   Genes: (CYA_RS05425 and CYA_RS03950) or CYA_RS11860

114. Gly-Try aminopeptidase, EC 3.4.11.2
   H2O + Gly-Tyr ⇌ Glycine + L-Tyrosine  (cytosol)
   Genes: (CYA_RS05425 and CYA_RS03950) or CYA_RS11860

115. aminopeptidase, EC 3.4.13.18
   H2O + Gly-Gln ⇌ Glycine + L-Glutamine  (cytosol)
   Genes: (CYA_RS05425 and CYA_RS03950) or CYA_RS11860

116. Gly-Cys aminopeptidase, EC 3.4.11.2
   H2O + Gly-Cys ⇌ Glycine + L-Cysteine  (cytosol)
   Genes: (CYA_RS05425 and CYA_RS03950) or CYA_RS11860

117. methionyl aminopeptidase
   H2O + gly-glu-L ⇌ L-Glutamate + Glycine  (cytosol)
   Genes: (CYA_RS05425 and CYA_RS03950) or CYA_RS11860

118. 10-Formyltetrahydrofolate:L-glutamate ligase (ADP-forming), EC 6.3.2.12, 6.3.2.17
   ATP + L-Glutamate + 10-Formyltetrahydrofolate → ADP + Phosphate + H+ + 10-Formyl-THF-L-glutamate  (cytosol)
   Genes: CYA_RS06385
   KEGG R01654

119. methionyl aminopeptidase
   H2O + ala-L-glu-L ⇌ L-Glutamate + L-Alanine  (cytosol)
   Genes: (CYA_RS05425 and CYA_RS03950) or CYA_RS11860

120. 4-Hydroxy-L-glutamate:2-oxoglutarate aminotransferase, EC 2.6.1.23
   2-Oxoglutarate + 4-Hydroxy-L-glutamate ⇌ L-Glutamate + 4-Hydroxy-2-oxoglutarate  (cytosol)
   Genes: CYA_RS03810 and CYA_RS02765 and CYA_RS05710
   KEGG R03266

121. gamma-glutamyltranspeptidase family protein, EC 2.3.2.2
   L-Glutamate + H+ + L-3-Cyanoalanine → H2O + CO2 + gamma-Glutamyl-3-aminopropiononitrile  (cytosol)
   Genes: CYA_RS11670

122. methionyl aminopeptidase
   H2O + ala-L-Thr-L ⇌ L-Alanine + L-Threonine  (cytosol)
   Genes: (CYA_RS05425 and CYA_RS03950) or CYA_RS11860

123. aminopeptidase, EC 3.4.13.18
   H2O + Ala-Gln ⇌ L-Alanine + L-Glutamine  (cytosol)
   Genes: (CYA_RS05425 and CYA_RS03950) or CYA_RS11860

124. aminopeptidase, EC 3.4.13.18
   H2O + ala-L-asp-L ⇌ L-Alanine + L-Aspartate  (cytosol)
   Genes: (CYA_RS05425 and CYA_RS03950) or CYA_RS11860

125. aminopeptidase, EC 3.4.13.18
   H2O + Ala-His ⇌ L-Alanine + L-Histidine  (cytosol)
   Genes: (CYA_RS05425 and CYA_RS03950) or CYA_RS11860

126. methionyl aminopeptidase
   H2O + H+ + met-L-ala-L ⇌ L-Alanine + L-Methionine  (cytosol)
   Genes: (CYA_RS05425 and CYA_RS03950) or CYA_RS11860

127. aminopeptidase, EC 3.4.13.18
   H2O + Gly-Met ⇌ Glycine + L-Methionine  (cytosol)
   Genes: (CYA_RS05425 and CYA_RS03950) or CYA_RS11860

128. Gly-Leu aminopeptidase, EC 3.4.11.2
   H2O + Gly-Leu ⇌ Glycine + L-Leucine  (cytosol)
   Genes: (CYA_RS05425 and CYA_RS03950) or CYA_RS11860

129. methionyl aminopeptidase
   H2O + gly-asn-L ⇌ Glycine + L-Asparagine  (cytosol)
   Genes: (CYA_RS05425 and CYA_RS03950) or CYA_RS11860

130. NAD kinase (dTTP), EC 2.7.1.23
   NAD + TTP ⇌ NADP + H+ + dTDP  (cytosol)
   Genes: CYA_RS01320 and CYA_RS10635

131. palmitoyl-lipoteichoic acid synthesis (n=24), linked, N-acetylglucosamine substituted, EC 2.7.8.-
   24 UDP-N-acetylglucosamine + Palmitoyllipoteichoic acid (n=24), linked, unsubstituted ⇌ 24 UDP + Palmitoyllipoteichoic acid (n=24), linked, N-acetyl-D-glucosamine  (cytosol)
   Genes: CYA_RS09505

132. methionyl aminopeptidase
   H2O + gly-pro-L → Glycine + L-Proline  (cytosol)
   Genes: (CYA_RS05425 and CYA_RS03950) or CYA_RS11860

133. FACOAL150(anteiso), EC 6.2.1.3
   ATP + CoA + fa4 → PPi + AMP + fa4coa  (cytosol)
   Genes: CYA_RS00635

134. anteisopentadecanoyl-lipoteichoic acid synthesis (n=24), linked, N-acetylglucosamine substituted, EC 2.7.8.-
   24 UDP-N-acetylglucosamine + Anteisopentadecanoyllipoteichoic acid (n=24), linked, unsubstituted ⇌ 24 UDP + Anteisopentadecanoyllipoteichoic acid (n=24), linked, N-acetyl-D-glucosamine  (cytosol)
   Genes: CYA_RS09505

135. NCAIR synthetase and NCAIR mutase
   ATP + H2CO3 + AIR → ADP + Phosphate + H+ + 5'-Phosphoribosyl-4-carboxy-5-aminoimidazole  (cytosol)
   Genes: CYA_RS07865 and CYA_RS08360

136. 14-methyl-trans-pentadec-2-enoyl-ACP:NAD+ oxidoreductase (A-specific), EC 1.3.1.0
   NADH + H+ + 14-methyl-trans-pentadec-2-enoyl-ACP → NAD + 14-methyl-pentadecanoyl-ACP  (cytosol)
   Genes: CYA_RS07930

137. 4-amino-5-hydroxymethyl-2-methylpyrimidine synthetase
   H2O + AIR ⇌ 0.5 O2 + Phosphate + H+ + Glycolaldehyde + Toxopyrimidine  (cytosol)
   Genes: CYA_RS00050

138. Ethanolamine:oxygen oxidoreductase (deaminating), EC 1.4.3.8
   NH3 + H2O2 + Glycolaldehyde → H2O + O2 + Aminoethanol  (cytosol)
   KEGG R01469

139. Acetyl-CoA:carbon-dioxide ligase (ADP-forming), EC 6.4.1.2
   Acetyl-CoA + Carboxybiotin-carboxyl-carrier protein → Malonyl-CoA + Holo-[carboxylase]  (cytosol)
   Genes: CYA_RS09910 and CYA_RS10120
   KEGG R04386

140. 10-methyl-trans-undec-2-enoyl-ACP:NAD+ oxidoreductase (A-specific), EC 1.3.1.0
   NADH + H+ + 10-methyl-trans-undec-2-enoyl-ACP → NAD + 10-methyl-undecanoyl-ACP  (cytosol)
   Genes: CYA_RS07930

141. 10-methyl-undecanoyl-ACP:malonyl-[acyl-carrier-protein] C-acyltransferase (decarboxylating), EC 2.3.1.0
   Malonyl-acyl-carrierprotein- + 10-methyl-undecanoyl-ACP → CO2 + ACP + 12-methyl-3-oxo-tridecanoyl-ACP  (cytosol)
   Genes: CYA_RS11130 and CYA_RS13440

142. 12-methyl-3-oxo-tridecanoyl-ACP:NADP+ oxidoreductase, EC 1.1.1.0
   NADPH + H+ + 12-methyl-3-oxo-tridecanoyl-ACP ⇌ NADP + 12-methyl-3-hydroxy-tridecanoyl-ACP  (cytosol)
   Genes: CYA_RS11665

143. 6-methyl-trans-hept-2-enoyl-ACP:NAD+ oxidoreductase (A-specific), EC 1.3.1.0
   NADH + H+ + 6-methyl-trans-hept-2-enoyl-ACP → NAD + 6-methyl-heptanoyl-ACP  (cytosol)
   Genes: CYA_RS07930

144. 6-methyl-heptanoyl-ACP:malonyl-[acyl-carrier-protein] C-acyltransferase (decarboxylating), EC 2.3.1.0
   Malonyl-acyl-carrierprotein- + 6-methyl-heptanoyl-ACP → CO2 + ACP + 8-methyl-3-oxo-nonanoyl-ACP  (cytosol)
   Genes: CYA_RS11130 and CYA_RS13440

145. 8-methyl-3-oxo-nonanoyl-ACP:NADP+ oxidoreductase, EC 1.1.1.0
   NADPH + H+ + 8-methyl-3-oxo-nonanoyl-ACP ⇌ NADP + 8-methyl-3-hydroxy-nonanoyl-ACP  (cytosol)
   Genes: CYA_RS11665

146. guanylate kinase (GMP:dATP)
   H+ + dATP + GMP ⇌ GDP + dADP  (cytosol)
   Genes: CYA_RS12620

147. RNA transcription
   → RNA transcription  (cytosol)
   Genes: CYA_RS01930 and CYA_RS13600 and CYA_RS08375 and CYA_RS06845 and CYA_RS12340 and CYA_RS01935 and CYA_RS03755 and CYA_RS11330 and CYA_RS02145 and CYA_RS05845

148. Ferrocytochrome-c:oxygen oxidoreductase, EC 1.7.2.1, 1.9.3.1
   O2 + 4 H+ + 4 Cytochrome c2+ ⇌ 2 H2O + 4 Cytochrome c3+  (cytosol)
   Genes: CYA_RS07150 or CYA_RS07145 or CYA_RS07140
   KEGG R00081

149. aminopeptidase, EC 3.4.13.18
   H2O + Ala-Leu → L-Alanine + L-Leucine  (cytosol)
   Genes: (CYA_RS05425 and CYA_RS03950) or CYA_RS11860

150. FACOAL170(anteiso), EC 6.2.1.3
   ATP + CoA + fa12 → PPi + AMP + fa12coa  (cytosol)
   Genes: CYA_RS00635

151. 2-octaprenyl-6-methoxyphenol hydroxylase
   O2 + 2-Octaprenyl-6-methoxyphenol → H2O + 2-Octaprenyl-6-methoxy-1,4-benzoquinone  (cytosol)
   Genes: CYA_RS00790

152. Protein biosynthesis
   → Protein biosynthesis  (cytosol)
   Genes: CYA_RS05495 and CYA_RS12780 and CYA_RS08040 and CYA_RS12705 and CYA_RS12150 and CYA_RS05470 and CYA_RS13155 and CYA_RS07925 and CYA_RS11425 and CYA_RS13150 and CYA_RS07170 and CYA_RS02740 and CYA_RS05915 and CYA_RS13035 and CYA_RS07785 and CYA_RS05445 and CYA_RS01155 and CYA_RS06860 and CYA_RS05480 and CYA_RS05485 and CYA_RS13385 and CYA_RS09680 and CYA_RS13450 and CYA_RS06600 and CYA_RS07735 and CYA_RS06830 and CYA_RS05510 and CYA_RS06825 and CYA_RS01570 and CYA_RS06820 and CYA_RS05525 and CYA_RS04305 and CYA_RS05215 and CYA_RS06320 and CYA_RS14335 and CYA_RS05465 and CYA_RS06335 and CYA_RS06115 and CYA_RS06850 and CYA_RS06120 and CYA_RS10400 and CYA_RS05490 and CYA_RS05455 and CYA_RS00890 and CYA_RS01445 and CYA_RS07790 and CYA_RS07325 and CYA_RS01690 and CYA_RS05460 and CYA_RS05500 and CYA_RS08410 and CYA_RS05520 and CYA_RS09675 and CYA_RS08925 and CYA_RS11715 and CYA_RS05515 and CYA_RS10710 and CYA_RS08405 and CYA_RS07975 and CYA_RS09870 and CYA_RS05475 and CYA_RS06705 and CYA_RS07640 and CYA_RS05505 and CYA_RS09645 and CYA_RS08860 and CYA_RS08400 and CYA_RS06840 and CYA_RS06855 and CYA_RS02410 and CYA_RS05440 and CYA_RS06135 and CYA_RS05450

153. Adenosine 3',5'-bisphosphate 3'-phosphohydrolase, EC 3.1.3.7
   H2O + Adenosine 3-5-bisphosphate → Phosphate + AMP  (cytosol)
   Genes: CYA_RS10730
   KEGG R00188

154. 2-Acetolactate methylmutase, EC 5.4.99.3
   ALCTT ⇌ 2-Oxo-3-hydroxyisovalerate  (cytosol)
   Genes: CYA_RS01150
   KEGG R03052

155. 3-Oxooctodecanoyl-ACP:malonyl-[acyl-carrier-protein] C-acyltransferase (decarboxylating), EC 2.3.1.0
   hexadecanoyl-acp + Malonyl-acyl-carrierprotein- → CO2 + ACP + 3-Oxooctodecanoyl-ACP  (cytosol)
   Genes: CYA_RS11130 and CYA_RS13440

156. 3-Hydroxyoctodecanoyl-ACP:NADP+ oxidoreductase, EC 1.1.1.0
   NADPH + H+ + 3-Oxooctodecanoyl-ACP ⇌ NADP + 3-Hydroxyoctodecanoyl-ACP  (cytosol)
   Genes: CYA_RS11665

157. isopentadecanoyl-lipoteichoic acid synthesis (n=24), linked, N-acetylglucosamine substituted, EC 2.7.8.-
   24 UDP-N-acetylglucosamine + Isopentadecanoyllipoteichoic acid (n=24), linked, unsubstituted ⇌ 24 UDP + Isopentadecanoyllipoteichoic acid (n=24), linked, N-acetyl-D-glucosamine  (cytosol)
   Genes: CYA_RS09505

158. rxn04132
   H2O + 5-Hydroxyisourate → CO2 + H+ + (R)-Allantoin  (cytosol)
   KEGG R06063

159. D-mannose-6-phosphate aldose-ketose-isomerase, EC 5.3.1.8
   D-mannose-6-phosphate ⇌ D-fructose-6-phosphate  (cytosol)
   Genes: CYA_RS11745 and CYA_RS00130
   KEGG R00772

160. D-glucose-6-phosphate aldose-ketose-isomerase, EC 5.3.1.9
   D-glucose-6-phosphate ⇌ D-fructose-6-phosphate  (cytosol)
   Genes: CYA_RS01825
   KEGG R00771

161. sulphite reductase, EC 1.8.7.1
   3 H2O + H2S + 3 Oxidizedferredoxin ⇌ 6 H+ + Sulfite + 3 Reducedferredoxin  (cytosol)
   Genes: CYA_RS04450

162. isoheptadecanoyl-lipoteichoic acid synthesis (n=24), linked, N-acetylglucosamine substituted, EC 2.7.8.-
   24 UDP-N-acetylglucosamine + Isoheptadecanoyllipoteichoic acid (n=24), linked, unsubstituted ⇌ 24 UDP + Isoheptadecanoyllipoteichoic acid (n=24), linked, N-acetyl-D-glucosamine  (cytosol)
   Genes: CYA_RS09505

163. FACOAL140(ISO), EC 6.2.1.3
   ATP + CoA + fa1 → PPi + AMP + fa1coa  (cytosol)
   Genes: CYA_RS00635

164. 4-methyl-trans-pent-2-enoyl-ACP:NAD+ oxidoreductase (A-specific), EC 1.3.1.0
   NADH + H+ + 4-methyl-trans-pent-2-enoyl-ACP → NAD + 4-methyl-pentanoyl-ACP  (cytosol)
   Genes: CYA_RS07930

165. 4-methyl-pentanoyl-ACP:malonyl-[acyl-carrier-protein] C-acyltransferase (decarboxylating), EC 2.3.1.0
   Malonyl-acyl-carrierprotein- + 4-methyl-pentanoyl-ACP → CO2 + ACP + 6-methyl-3-oxo-heptanoyl-ACP  (cytosol)
   Genes: CYA_RS11130 and CYA_RS13440

166. 6-methyl-3-oxo-heptanoyl-ACP:NADP+ oxidoreductase, EC 1.1.1.0
   NADPH + H+ + 6-methyl-3-oxo-heptanoyl-ACP ⇌ NADP + 6-methyl-3-hydroxy-heptanoyl-ACP  (cytosol)
   Genes: CYA_RS11665

167. 12-methyl-trans-tridec-2-enoyl-ACP:NAD+ oxidoreductase (A-specific), EC 1.3.1.0
   NADH + H+ + 12-methyl-trans-tridec-2-enoyl-ACP → NAD + 12-methyl-tridecanoyl-ACP  (cytosol)
   Genes: CYA_RS07930

168. 12-methyl-tridecanoyl-ACP:malonyl-[acyl-carrier-protein] C-acyltransferase (decarboxylating), EC 2.3.1.0
   Malonyl-acyl-carrierprotein- + 12-methyl-tridecanoyl-ACP → CO2 + ACP + 14-methyl-3-oxo-pentadecanoyl-ACP  (cytosol)
   Genes: CYA_RS11130 and CYA_RS13440

169. 14-methyl-3-oxo-pentadecanoyl-ACP:NADP+ oxidoreductase, EC 1.1.1.0
   NADPH + H+ + 14-methyl-3-oxo-pentadecanoyl-ACP ⇌ NADP + 14-methyl-3-hydroxy-pentadecanoyl-ACP  (cytosol)
   Genes: CYA_RS11665

170. Glycerone phosphate phosphohydrolase (alkaline optimum), EC 3.1.3.1, 3.1.3.2
   H2O + Glycerone-phosphate → Phosphate + Glycerone  (cytosol)
   Genes: CYA_RS04955 and CYA_RS03650
   KEGG R01010

171. glycerol-3-phosphate: acyl-coa acyltransferase (16:0), EC 2.3.1.15
   H+ + Glycerol-3-phosphate + Palmitoyl-CoA → CoA + 1-hexadecanoyl-sn-glycerol 3-phosphate  (cytosol)
   Genes: CYA_RS05975 and CYA_RS11135

172. palmitoyl-1-acylglycerol-3-phosphate O-acyltransferase, EC 2.3.1.51
   Palmitoyl-CoA + 1-hexadecanoyl-sn-glycerol 3-phosphate → CoA + 1,2-dihexadecanoyl-sn-glycerol 3-phosphate  (cytosol)
   Genes: CYA_RS01540

173. 4a-hydroxytetrahydrobiopterin hydro-lyase, EC 4.2.1.96
   4a-Hydroxytetrahydrobiopterin ⇌ H2O + Dihydrobiopterin  (cytosol)
   Genes: CYA_RS04910
   KEGG R04734

174. FACOAL170(ISO), EC 6.2.1.3
   ATP + CoA + fa11 → PPi + AMP + fa11coa  (cytosol)
   Genes: CYA_RS00635

175. stearoyl-lipoteichoic acid synthesis (n=24), linked, N-acetylglucosamine substituted, EC 2.7.8.-
   24 UDP-N-acetylglucosamine + Stearoyllipoteichoic acid (n=24), linked, unsubstituted ⇌ 24 UDP + Stearoyllipoteichoic acid (n=24), linked, N-acetyl-D-glucosamine  (cytosol)
   Genes: CYA_RS09505

176. FACOAL150(ISO), EC 6.2.1.3
   ATP + CoA + fa3 → PPi + AMP + fa3coa  (cytosol)
   Genes: CYA_RS00635

177. Dihydrolipoamide:NAD+ oxidoreductase, EC 1.8.1.4
   NAD + Dihydrolipoamide ⇌ NADH + H+ + Lipoamide  (cytosol)
   Genes: CYA_RS09715 or CYA_RS09715
   KEGG R01698

178. isohexadecanoyl-lipoteichoic acid synthesis (n=24), linked, N-acetylglucosamine substituted, EC 2.7.8.-
   24 UDP-N-acetylglucosamine + Isohexadecanoyllipoteichoic acid (n=24), linked, unsubstituted ⇌ 24 UDP + Isohexadecanoyllipoteichoic acid (n=24), linked, N-acetyl-D-glucosamine  (cytosol)
   Genes: CYA_RS09505

179. 8-methyl-trans-non-2-enoyl-ACP:NAD+ oxidoreductase (A-specific), EC 1.3.1.0
   NADH + H+ + 8-methyl-trans-non-2-enoyl-ACP → NAD + 8-methyl-nonanoyl-ACP  (cytosol)
   Genes: CYA_RS07930

180. 8-methyl-nonanoyl-ACP:malonyl-[acyl-carrier-protein] C-acyltransferase (decarboxylating), EC 2.3.1.0
   Malonyl-acyl-carrierprotein- + 8-methyl-nonanoyl-ACP → CO2 + ACP + 10-methyl-3-oxo-undecanoyl-ACP  (cytosol)
   Genes: CYA_RS11130 and CYA_RS13440

181. 10-methyl-3-oxo-undecanoyl-ACP:NADP+ oxidoreductase, EC 1.1.1.0
   NADPH + H+ + 10-methyl-3-oxo-undecanoyl-ACP ⇌ NADP + 10-methyl-3-hydroxy-undecanoyl-ACP  (cytosol)
   Genes: CYA_RS11665

182. 1,4-alpha-glucan-branching enzyme
   Phosphate + Glycogen ⇌ Glucose-1-phosphate + glycogen(n-1)  (cytosol)
   Genes: CYA_RS12875 and CYA_RS10020

183. rxn04133
   H2O + 5-Hydroxyisourate → CO2 + H+ + Allantoin  (cytosol)
   KEGG R06064

184. myristoyl-lipoteichoic acid synthesis (n=24), linked, N-acetylglucosamine substituted, EC 2.7.8.-
   24 UDP-N-acetylglucosamine + Myristoyllipoteichoic acid (n=24), linked, unsubstituted ⇌ 24 UDP + Myristoyllipoteichoic acid (n=24), linked, N-acetyl-D-glucosamine  (cytosol)
   Genes: CYA_RS09505

185. trans-Octodec-2-enoyl-ACP:NAD+ oxidoreductase (A-specific), EC 1.3.1.0
   NADH + H+ + trans-Octodec-2-enoyl-ACP → NAD + Octodecanoyl-ACP  (cytosol)
   Genes: CYA_RS07930

186. isotetradecanoyl-lipoteichoic acid synthesis (n=24), linked, N-acetylglucosamine substituted, EC 2.7.8.-
   24 UDP-N-acetylglucosamine + Isotetradecanoyllipoteichoic acid (n=24), linked, unsubstituted ⇌ 24 UDP + Isotetradecanoyllipoteichoic acid (n=24), linked, N-acetyl-D-glucosamine  (cytosol)
   Genes: CYA_RS09505

187. S-Adenosyl-L-methionine hydrolase, EC 3.3.1.2
   H+ + 5-Methylthioadenosine + L-Homoserine → H2O + S-Adenosyl-L-methionine  (cytosol)
   KEGG R00175

188. Methyltransferase, EC 2.1.1.-
   S-Adenosyl-L-methionine + Tetrahydropteroyltri-L-glutamate → S-Adenosyl-homocysteine + H+ + 5-Methyltetrahydropteroyltri-L-glutamate  (cytosol)
   Genes: CYA_RS00705 and CYA_RS00800

189. 2-octaprenylphenol hydroxylase
   O2 + 2 2-Octaprenylphenol → 2 2-Octaprenyl-6-hydroxyphenol  (cytosol)

190. stearoyl-cardiolipin synthase
   2 Phosphatidylglycerol dioctadecanoyl → Glycerol + Stearoylcardiolipin (B. subtilis)  (cytosol)

191. TMDSf, EC 2.1.1.45
   5-10-Methylenetetrahydrofolate + dUMP + FMNH2 → FMN + H+ + Tetrahydrofolate + dTMP  (cytosol)

192. peptide-methionine:thioredoxin-disulfide S-oxidoreductase, EC 1.8.4.12
   H2O + trdox + Peptide-L-methionine ⇌ trdrd + Peptide-L-methionine (R)-S-oxide  (cytosol)
   Genes: CYA_RS04805
   KEGG R07607

193. hydrogen peroxide reductase (thioredoxin), EC 1.11.1.-
   H2O2 + trdrd → 2 H2O + trdox  (cytosol)
   Genes: CYA_RS08150 and CYA_RS03600

194. acetyl-phosphate ammonia:thioredoxin disulfide oxidoreductase(glycine-forming), EC 1.21.4.2
   H2O + NH3 + Acetylphosphate + trdox → Phosphate + Glycine + H+ + trdrd  (cytosol)
   KEGG R07226

195. 2-Acetolactate pyruvate-lyase (carboxylating), EC 2.2.1.6
   TPP + ALCTT ⇌ Pyruvate + 2-Hydroxyethyl-ThPP  (cytosol)
   Genes: CYA_RS09780 and CYA_RS10030
   KEGG R03050

196. (S)-2-Aceto-2-hydroxybutanoate pyruvate-lyase (carboxylating), EC 2.2.1.6
   2-Oxobutyrate + 2-Hydroxyethyl-ThPP ⇌ TPP + 2-Aceto-2-hydroxybutanoate  (cytosol)
   Genes: CYA_RS09780 and CYA_RS10030
   KEGG R04673